Arachidonic acid metabolism in Saccharomyces cerevisiae S288C
Subsystem of The Consensus Genome-Scale Metabolic Model of Yeast (uditakankananonononono/weird-11-ai-evolved-biofactories), a genome-scale metabolic model of Saccharomyces cerevisiae S288C. It holds 6 reactions and 1 gene.

- H2O + leukotriene A4 <-> (5S,6S)-di-HETE in the cytoplasm. leukotriene A4 hydrolase (EC 3.3.2.6), encoded by LAP2. PMID 11601994.
- H2O + leukotriene A4 <-> (5S,6S)-di-HETE in the nucleus. leukotriene A4 hydrolase (EC 3.3.2.6), encoded by LAP2. PMID 11601994.
- H2O + leukotriene A4 <-> Delta(6)-trans,Delta(8)-cis-leukotriene B4 in the cytoplasm. leukotriene A4 hydrolase (EC 3.3.2.6), encoded by LAP2. PMID 11601994.
- H2O + leukotriene A4 <-> Delta(6)-trans,Delta(8)-cis-leukotriene B4 in the nucleus. leukotriene A4 hydrolase (EC 3.3.2.6), encoded by LAP2. PMID 11601994.
- H2O + leukotriene A4 <-> leukotriene B4 in the cytoplasm. leukotriene A4 hydrolase (EC 3.3.2.6), encoded by LAP2. PMID 11601994. KEGG R03057; MetaNetX MNXR107919.
- H2O + leukotriene A4 <-> leukotriene B4 in the nucleus. leukotriene A4 hydrolase (EC 3.3.2.6), encoded by LAP2. PMID 11601994. KEGG R03057; MetaNetX MNXR107919.